# Cardiolipin Biosynthesis CL(i-12:0/i-17:0/i-21:0/a-15:0) (SMP0052949, PW053857)

Organism: Homo sapiens
Category: Disease

## Description
Cardiolipin (CL) is an important component of the inner mitochondrial membrane where it constitutes about 20% of the total lipid composition. It is essential for the optimal function of numerous enzymes that are involved in mitochondrial energy metabolism. (Wikipedia) Cardiolipin biosynthesis occurs mainly in the mitochondria, but there also exists an alternative synthesis route for CDP-diacylglycerol that takes place in the endoplasmic reticulum. This second route may supplement this pathway. All membrane-localized enzymes are coloured dark green in the image. First, dihydroxyacetone phosphate (or glycerone phosphate) from glycolysis is used by the cytosolic enzyme glycerol-3-phosphate dehydrogenase [NAD(+)] to synthesize sn-glycerol 3-phosphate. Second, the mitochondrial outer membrane enzyme glycerol-3-phosphate acyltransferase esterifies an acyl-group to the sn-1 position of sn-glycerol 3-phosphate to form 1-acyl-sn-glycerol 3-phosphate (lysophosphatidic acid or LPA). Third, the enzyme 1-acyl-sn-glycerol-3-phosphate acyltransferase converts LPA into phosphatidic acid (PA or 1,2-diacyl-sn-glycerol 3-phosphate) by esterifying an acyl-group to the sn-2 position of the glycerol backbone. PA is then transferred to the inner mitochondrial membrane to continue cardiolipin synthesis. Fourth, magnesium-dependent phosphatidate cytidylyltransferase catalyzes the conversion of PA into CDP-diacylglycerol. Fifth, CDP-diacylglycerol--glycerol-3-phosphate 3-phosphatidyltransferase synthesizes phosphatidylglycerophosphate (PGP). Sixth, phosphatidylglycerophosphatase and protein-tyrosine phosphatase dephosphorylates PGP to form phosphatidylglycerol (PG). Last, cardiolipin synthase catalyzes the synthesis of cardiolipin by transferring a phosphatidyl group from a second CDP-diacylglycerol to PG. It requires a divalent metal cation cofactor. Newly synthesized cardiolipins undergo remodeling, a process carried out by the enzyme tafazzin. A mutated tafazzin gene disrupts this post-synthetic remodeling and causes Barth syndrome (BTHS), an X-linked human disease (PMID: 16973164). BTHS patients seem to lack acyl specificity and consequently, many potential cardiolipin species can exist (PMID: 16226238).

## Steps
1. NADH + Dihydroxyacetone phosphate + Hydrogen Ion => NAD + Glycerol 3-phosphate; enzyme: Glycerol-3-phosphate dehydrogenase [NAD(+)], cytoplasmic (GPD1)
2. Isododecanoyl-CoA + Glycerol 3-phosphate => Coenzyme A + LPA(i-12:0/0:0); enzyme: Glycerol-3-phosphate acyltransferase 1, mitochondrial (GPAM)
3. LPA(i-12:0/0:0) + Isoheptadecanoyl-CoA => Coenzyme A + PA(i-12:0/i-17:0); enzyme: 1-acyl-sn-glycerol-3-phosphate acyltransferase epsilon (AGPAT5)
4. Cytidine triphosphate + PA(i-12:0/i-17:0) => CDP-DG(i-12:0/i-17:0) + Pyrophosphate; enzyme: Phosphatidate cytidylyltransferase 2 (CDS2); EC 2.7.7.41
5. CDP-DG(i-12:0/i-17:0) + Glycerol 3-phosphate => Cytidine monophosphate + PGP(i-12:0/i-17:0); enzyme: CDP-diacylglycerol--glycerol-3-phosphate 3-phosphatidyltransferase, mitochondrial (PGS1); EC 2.7.8.5
6. PGP(i-12:0/i-17:0) + Water => PG(i-12:0/i-17:0) + Phosphate; enzyme: Phosphatidylglycerophosphatase and protein-tyrosine phosphatase 1 (PTPMT1)
7. PG(i-12:0/i-17:0) + CDP-DG(i-21:0/a-15:0) => CL(i-12:0/i-17:0/i-21:0/a-15:0) + Cytidine monophosphate; enzyme: Cardiolipin synthase (CRLS1)

## Linked pathways
Glycolysis via Dihydroxyacetone phosphate

## Proteins
Phosphatidate cytidylyltransferase 2 (CDS2, O95674); Cardiolipin synthase (CRLS1, Q9UJA2); CDP-diacylglycerol--glycerol-3-phosphate 3-phosphatidyltransferase, mitochondrial (PGS1, Q32NB8); Glycerol-3-phosphate acyltransferase 1, mitochondrial (GPAM, Q9HCL2); Glycerol-3-phosphate dehydrogenase [NAD(+)], cytoplasmic (GPD1, P21695); Phosphatidylglycerophosphatase and protein-tyrosine phosphatase 1 (PTPMT1, Q8WUK0); 1-acyl-sn-glycerol-3-phosphate acyltransferase epsilon (AGPAT5, Q9NUQ2)

## Metabolites
CDP-DG(i-12:0/i-17:0); CDP-DG(i-21:0/a-15:0); CL(i-12:0/i-17:0/i-21:0/a-15:0); Coenzyme A; Cytidine monophosphate; Cytidine triphosphate; Dihydroxyacetone phosphate; Glycerol 3-phosphate; Hydrogen Ion; Isododecanoyl-CoA; Isoheptadecanoyl-CoA; LPA(i-12:0/0:0); NAD; NADH; PA(i-12:0/i-17:0); PG(i-12:0/i-17:0); PGP(i-12:0/i-17:0); Phosphate; Pyrophosphate; Water

## References
PMID 16678169, PMID 21173190, PMID 22409430, PMID 18238778, PMID 16460752, PMID 24549054, PMID 7772607, PMID 14702039, PMID 17974005